One subsystem of Achromobacter xylosoxidans GCA_001299215.1 (cristalzucsd/Achromobacter_xylosoxidans), a genome-scale metabolic model of Achromobacter xylosoxidans: 189 reactions and 155 genes (part 2 of 2).
The model file names no subsystems; reactions are grouped by the subsystem or pathway that their identifiers have in BiGG, VMH, KEGG or MetaCyc, so a group may be only a fragment of its pathway.

94. Pyridoxine 5'-phosphate oxidase, EC 1.4.3.5
   O2 + Pyridoxine 5'-phosphate => Pyridoxal 5'-phosphate + Hydrogen peroxide  (cytoplasm)
   Genes: G_CUK13720__46__1

95. GTP cyclohydrolase II (25drapp), EC 3.5.4.25
   3 H2O + GTP => 2 H+ + Diphosphate + Formate + 2,5-Diamino-6-(ribosylamino)-4-(3H)-pyrimidinone 5'-phosphate  (cytoplasm)
   Genes: G_CUJ94316__46__1

96. Diaminohydroxyphosphoribosylaminopryrimidine deaminase (25drapp), EC 3.5.4.26
   H+ + H2O + 2,5-Diamino-6-(ribosylamino)-4-(3H)-pyrimidinone 5'-phosphate => 5-Amino-6-(5'-phosphoribosylamino)uracil + Ammonium  (cytoplasm)
   Genes: G_CUK21019__46__1

97. 5-amino-6-(5-phosphoribosylamino)uracil reductase, EC 1.1.1.193
   H+ + 5-Amino-6-(5'-phosphoribosylamino)uracil + Nicotinamide adenine dinucleotide phosphate - reduced => Nicotinamide adenine dinucleotide phosphate + 5-Amino-6-(5'-phosphoribitylamino)uracil  (cytoplasm)
   Genes: G_CUK21019__46__1

98. Pyrimidine phosphatase, EC 3.1.3.104, 3.1.3.-
   H2O + 5-Amino-6-(5'-phosphoribitylamino)uracil => Phosphate + 4-(1-D-Ribitylamino)-5-aminouracil  (cytoplasm)

99. 4-amino-4-deoxychorismate synthase, EC 2.6.1.85
   Chorismate + L-Glutamine => L-Glutamate + 4-amino-4-deoxychorismate  (cytoplasm)
   Genes: G_CUK16283__46__1 and (G_CUK13635__46__1 or G_CUK13635__46__1)

100. 4-aminobenzoate synthase, EC 4.1.3.38
   4-amino-4-deoxychorismate => H+ + Pyruvate + 4-Aminobenzoate  (cytoplasm)
   Genes: G_CUK13643__46__1

101. Dihydropteroate synthase, EC 2.5.1.15
   6-hydroxymethyl-dihydropterin pyrophosphate + 4-Aminobenzoate => Diphosphate + Dihydropteroate  (cytoplasm)
   Genes: G_CUJ90788__46__1

102. Dihydrofolate synthase, EC 6.3.2.12, 6.3.2.17
   ATP + L-Glutamate + Dihydropteroate => H+ + ADP + Phosphate + 7,8-Dihydrofolate  (cytoplasm)
   Genes: G_CUK03297__46__1

103. Dihydrofolate reductase, EC 1.5.1.3
   H+ + Nicotinamide adenine dinucleotide phosphate - reduced + 7,8-Dihydrofolate <=> 5,6,7,8-Tetrahydrofolate + Nicotinamide adenine dinucleotide phosphate  (cytoplasm)
   Genes: G_CUJ93827__46__1

104. P-aminobenzoyl-glutamate hydrolase
   H2O + 4-aminobenzoyl-glutamate <=> L-Glutamate + 4-Aminobenzoate  (cytoplasm)
   Genes: G_CUK10172__46__1

105. Glutamyl-tRNA synthetase, EC 6.1.1.17, 6.1.1.24
   ATP + L-Glutamate + TRNA (Glu) => L-Glutamyl-tRNA(Glu) + Diphosphate + AMP  (cytoplasm)
   Genes: G_CUK20878__46__1

106. Glutamyl-tRNA reductase, EC 1.2.1.70
   H+ + L-Glutamyl-tRNA(Glu) + Nicotinamide adenine dinucleotide phosphate - reduced => L-Glutamate 1-semialdehyde + Nicotinamide adenine dinucleotide phosphate + TRNA (Glu)  (cytoplasm)
   Genes: G_CUK02106__46__1

107. Glutamate-1-semialdehyde aminotransferase, EC 5.4.3.8
   L-Glutamate 1-semialdehyde <=> 5-Amino-4-oxopentanoate  (cytoplasm)
   Genes: G_CUK22699__46__1

108. Porphobilinogen synthase, EC 4.2.1.24
   2 5-Amino-4-oxopentanoate => H+ + 2 H2O + Porphobilinogen  (cytoplasm)
   Genes: G_CUJ99869__46__1

109. Hydroxymethylbilane synthase, EC 2.5.1.61, 4.3.1.8
   H2O + 4 Porphobilinogen => 4 Ammonium + Hydroxymethylbilane  (cytoplasm)
   Genes: G_CUK09757__46__1

110. Uroporphyrinogen-III synthase, EC 4.2.1.75
   Hydroxymethylbilane => Uroporphyrinogen III + H2O  (cytoplasm)

111. Uroporphyrinogen decarboxylase (uroporphyrinogen III), EC 4.1.1.37
   4 H+ + Uroporphyrinogen III => Coproporphyrinogen III + 4 CO2  (cytoplasm)
   Genes: G_CUK16073__46__1

112. Oxygen Independent coproporphyrinogen-III oxidase, EC 1.3.98.3, 1.3.99.22
   2 S-Adenosyl-L-methionine + Coproporphyrinogen III => 2 L-Methionine + 2 5'-Deoxyadenosine + Protoporphyrinogen IX + 2 CO2  (cytoplasm)
   Genes: G_CUJ92645__46__1

113. Protoporphyrinogen oxidase (aerobic), EC 1.3.3.4
   1.5 O2 + Protoporphyrinogen IX => Protoporphyrin + 3 H2O  (cytoplasm)
   Genes: G_CUJ83784__46__1

114. Protoporphyrinogen oxidase (anaerobic), EC 1.3.3.4
   3 Fumarate + Protoporphyrinogen IX => Protoporphyrin + 3 Succinate  (cytoplasm)

115. Coproporphyrinogen oxidase (O2 required), EC 1.3.3.3
   2 H+ + O2 + Coproporphyrinogen III => 2 H2O + Protoporphyrinogen IX + 2 CO2  (cytoplasm)
   Genes: G_CUJ91618__46__1

116. Uroporphyrinogen methyltransferase, EC 2.1.1.107
   2 S-Adenosyl-L-methionine + Uroporphyrinogen III => H+ + Dihydrosirohydrochlorin + 2 S-Adenosyl-L-homocysteine  (cytoplasm)
   Genes: G_CUJ89768__46__1 or G_CUK09749__46__1

117. Sirohydrochlorin dehydrogenase (NAD), EC 1.3.1.76
   Nicotinamide adenine dinucleotide + Dihydrosirohydrochlorin => H+ + Sirohydrochlorin + Nicotinamide adenine dinucleotide - reduced  (cytoplasm)
   Genes: G_CUJ89768__46__1

118. O-Phospho-4-hydroxy-L-threonine:2-oxoglutarate aminotransferase, EC 2.6.1.52
   2-Oxo-3-hydroxy-4-phosphobutanoate + L-Glutamate <=> 2-Oxoglutarate + O-Phospho-4-hydroxy-L-threonine  (cytoplasm)
   Genes: G_CUK10713__46__1

119. Gamma-glutamylcysteine synthetase, EC 6.3.2.2
   L-Cysteine + ATP + L-Glutamate => H+ + ADP + Phosphate + Gamma-L-Glutamyl-L-cysteine  (cytoplasm)
   Genes: G_CUK15713__46__1

120. Glutathione synthetase, EC 6.3.2.3
   ATP + Glycine + Gamma-L-Glutamyl-L-cysteine => H+ + Reduced glutathione + ADP + Phosphate  (cytoplasm)
   Genes: G_CUJ92684__46__1

121. FAD reductase, EC 1.5.1.37, 1.5.1.36, 1.5.1.45
   H+ + Nicotinamide adenine dinucleotide - reduced + Flavin adenine dinucleotide oxidized => Flavin adenine dinucleotide reduced + Nicotinamide adenine dinucleotide  (cytoplasm)
   Genes: G_CUJ91907__46__1

122. GTP diphosphokinase, EC 2.7.6.5
   ATP + GTP => H+ + Guanosine 3'-diphosphate 5'-triphosphate + AMP  (cytoplasm)
   Genes: G_CUK11841__46__1

123. Guanosine-5'-triphosphate,3'-diphosphate diphosphatase, EC 3.6.1.40, 3.6.1.11
   Guanosine 3'-diphosphate 5'-triphosphate + H2O => H+ + Phosphate + Guanosine 3',5'-bis(diphosphate)  (cytoplasm)
   Genes: G_CUJ90816__46__1 or G_CUJ90816__46__1

124. Guanosine-3',5'-bis(diphosphate) 3'-diphosphatase, EC 3.1.7.2
   H2O + Guanosine 3',5'-bis(diphosphate) => GDP + Diphosphate  (cytoplasm)
   Genes: G_CUK04682__46__1

125. Guanosine 3'-diphosphate 5'-triphosphate 3'-diphosphatase, EC 3.1.7.2
   Guanosine 3'-diphosphate 5'-triphosphate + H2O => Diphosphate + GTP  (cytoplasm)
   Genes: G_CUK04682__46__1

126. Acyl-carrier protein synthase, EC 2.7.8.7
   Apoprotein + Coenzyme A => H+ + Adenosine 3',5'-bisphosphate + Acyl carrier protein  (cytoplasm)
   Genes: G_CUK21925__46__1

127. Aspartate 1-decarboxylase, EC 4.1.1.15, 4.1.1.11
   H+ + L-Aspartate => Beta-Alanine + CO2  (cytoplasm)
   Genes: G_CUJ91900__46__1

128. Pantothenate synthase, EC 6.3.2.1
   Beta-Alanine + ATP + (R)-Pantoate => H+ + (R)-Pantothenate + Diphosphate + AMP  (cytoplasm)
   Genes: G_CUK15168__46__1

129. Pantothenate kinase, EC 2.7.1.33
   (R)-Pantothenate + ATP => H+ + ADP + D-4'-Phosphopantothenate  (cytoplasm)
   Genes: G_CUK00370__46__1

130. Phosphopantothenate-cysteine ligase, EC 6.3.2.5
   CTP + L-Cysteine + D-4'-Phosphopantothenate => H+ + Diphosphate + CMP + N-((R)-4-Phosphopantothenoyl)-L-cysteine  (cytoplasm)
   Genes: G_CUJ84464__46__1

131. Phosphopantothenoylcysteine decarboxylase, EC 4.1.1.36
   H+ + N-((R)-4-Phosphopantothenoyl)-L-cysteine => Pantetheine 4'-phosphate + CO2  (cytoplasm)
   Genes: G_CUJ84464__46__1

132. Pantetheine-phosphate adenylyltransferase, EC 2.7.7.3
   H+ + Pantetheine 4'-phosphate + ATP => Diphosphate + Dephospho-CoA  (cytoplasm)
   Genes: G_CUJ94240__46__1

133. Dephospho-CoA kinase, EC 2.7.1.24
   ATP + Dephospho-CoA => H+ + ADP + Coenzyme A  (cytoplasm)
   Genes: G_CUK15134__46__1

134. NAD synthase (nh3), EC 6.3.5.1, 6.3.1.5
   Ammonium + ATP + Deamino-NAD+ => H+ + Nicotinamide adenine dinucleotide + Diphosphate + AMP  (cytoplasm)
   Genes: G_CUK17632__46__1

135. Adenosyl cobinamide kinase, EC 2.7.1.156
   ATP + Adenosyl cobinamide => H+ + ADP + Adenosyl cobinamide phosphate  (cytoplasm)
   Genes: G_CUJ99954__46__1

136. 1-Deoxy-D-xylulose kinase, EC 2.7.1
   1-deoxy-D-xylulose + ATP => H+ + ADP + 1-deoxy-D-xylulose 5-phosphate  (cytoplasm)
   Genes: G_CUK15194__46__1

137. Thiamine kinase, EC 2.7.1.89
   ATP + Thiamin => H+ + ADP + Thiamin monophosphate  (cytoplasm)
   Genes: G_CUK22710__46__1 or G_CUK00896__46__1

138. GTP cyclohydrolase I, EC 3.5.4.16
   H2O + GTP => H+ + 2-Amino-4-hydroxy-6-(erythro-1,2,3-trihydroxypropyl)dihydropteridine triphosphate + Formate  (cytoplasm)
   Genes: G_CUK10014__46__1 or G_CUK10014__46__1 or G_CUK07800__46__1

139. Dihydroneopterin triphosphate pyrophosphatase, EC 3.6.1.67
   H2O + 2-Amino-4-hydroxy-6-(erythro-1,2,3-trihydroxypropyl)dihydropteridine triphosphate => H+ + Dihydroneopterin monophosphate + Diphosphate  (cytoplasm)
   Genes: G_CUK15026__46__1

140. Dihydroneopterin monophosphate dephosphorylase, EC 3.6.1.-
   Dihydroneopterin monophosphate + H2O => Phosphate + Dihydroneopterin  (cytoplasm)

141. Dihydroneopterin epimerase
   Dihydroneopterin <=> Dihydromonapterin  (cytoplasm)
   Genes: G_CUK16213__46__1

142. Dihydroneopterin aldolase reversible, EC 4.1.2.25
   Dihydroneopterin <=> 6-hydroxymethyl dihydropterin + Glycolaldehyde  (cytoplasm)
   Genes: G_CUK16213__46__1

143. 6-hydroxymethyl-dihydropterin pyrophosphokinase, EC 2.7.6.3
   ATP + 6-hydroxymethyl dihydropterin => H+ + 6-hydroxymethyl-dihydropterin pyrophosphate + AMP  (cytoplasm)
   Genes: G_CUK13892__46__1

144. 6-carboxy-5,6,7,8-tetrahydropterin synthase, EC 4.1.2.50
   H2O + 2-Amino-4-hydroxy-6-(erythro-1,2,3-trihydroxypropyl)dihydropteridine triphosphate => H+ + Inorganic triphosphate + 6-carboxy-5,6,7,8-tetrahydropterin + Acetaldehyde  (cytoplasm)
   Genes: G_CUK07941__46__1

145. GDP diphosphokinase, EC 2.7.6.5
   ATP + GDP => H+ + Guanosine 3',5'-bis(diphosphate) + AMP  (cytoplasm)
   Genes: G_CUK11841__46__1

146. NADP phosphatase, EC 3.1.3.2, 3.1.3.-, 3.1.3.1
   Nicotinamide adenine dinucleotide phosphate + H2O => Nicotinamide adenine dinucleotide + Phosphate  (cytoplasm)
   Genes: G_CUJ81069__46__1

147. Erythrose 4-phosphate dehydrogenase, EC 1.2.1.72
   Nicotinamide adenine dinucleotide + D-Erythrose 4-phosphate + H2O <=> 2 H+ + Nicotinamide adenine dinucleotide - reduced + 4-Phospho-D-erythronate  (cytoplasm)
   Genes: G_CUJ89924__46__1

148. Erythronate 4-phosphate (4per) dehydrogenase, EC 1.1.1.290
   Nicotinamide adenine dinucleotide + 4-Phospho-D-erythronate <=> H+ + 2-Oxo-3-hydroxy-4-phosphobutanoate + Nicotinamide adenine dinucleotide - reduced  (cytoplasm)
   Genes: G_CUJ99122__46__1 or G_CUK16226__46__1 or G_CUK15665__46__1 or G_CUK15538__46__1 or G_CUK21424__46__1 or G_CUK16775__46__1 or G_CUK05530__46__1 or G_CUJ86300__46__1 or G_CUJ83925__46__1 or G_CUJ83503__46__1

149. FAD reductase, EC 1.5.1.45, 1.5.1.30
   H+ + Nicotinamide adenine dinucleotide phosphate - reduced + Flavin adenine dinucleotide oxidized => Flavin adenine dinucleotide reduced + Nicotinamide adenine dinucleotide phosphate  (cytoplasm)
   Genes: G_CUJ90348__46__1

150. S-adenosylmethione:2-demthylmenaquinole methyltransferase (menaquinone 8), EC 2.1.1.163
   S-Adenosyl-L-methionine + 2-Demethylmenaquinol 8 => H+ + S-Adenosyl-L-homocysteine + Menaquinol 8  (cytoplasm)
   Genes: G_CUK15493__46__1

151. 7-cyano-7-carbaguanine synthase, EC 6.3.4.20
   Ammonium + ATP + 7-deaza-7-carboxyguanine => 7-cyano-7-carbaguanine + H+ + ADP + Phosphate + H2O  (cytoplasm)
   Genes: G_CUK02431__46__1

152. 7-cyano-7-deazaguanine reductase, EC 1.7.1.13
   7-cyano-7-carbaguanine + 3 H+ + 2 Nicotinamide adenine dinucleotide phosphate - reduced => 7-aminomethyl-7-deazaguanine + 2 Nicotinamide adenine dinucleotide phosphate  (cytoplasm)
   Genes: G_CUK21967__46__1

153. SUF [4Fe-4S] Transfer
   4 H+ + SufBCD with bound [4Fe-4S] cluster => SufBCD scaffold complex + [4Fe-4S] iron-sulfur cluster  (cytoplasm)
   Genes: G_CUJ84950__46__1

154. Lipoyl(octanoyl) transferase
   H+ + Octanoyl-ACP (n-C8:0ACP) => Octanoate (protein bound) + Acyl carrier protein  (cytoplasm)
   Genes: G_CUK00436__46__1

155. Lipoate-ATP adenylate transferase, EC 6.3.1.20, 2.7.7.63
   ATP + Lipoate => Diphosphate + Lipoyl-AMP  (cytoplasm)
   Genes: G_CUK03698__46__1

156. 1,4-dihydroxy-2-napthoyl-CoA synthase
   H+ + O-Succinylbenzoyl-CoA => H2O + 1,4-dihydroxy-2-napthoyl-CoA  (cytoplasm)
   Genes: G_CUK16687__46__1

157. 1,4-dihydroxy-2-napthoyl-CoA thioesterase
   H2O + 1,4-dihydroxy-2-napthoyl-CoA => H+ + 1,4-Dihydroxy-2-naphthoate + Coenzyme A  (cytoplasm)
   Genes: G_CUK21394__46__1

158. Tyrosine lyase, EC 4.1.99.19
   L-Tyrosine + S-Adenosyl-L-methionine + Nicotinamide adenine dinucleotide phosphate - reduced => H+ + P-Cresol + L-Methionine + 5'-Deoxyadenosine + Nicotinamide adenine dinucleotide phosphate + Dehydroglycine  (cytoplasm)
   Genes: G_CUK15455__46__1

159. 4-Hydroxy-L-threonine kinase, EC 2.7.1
   ATP + 4-Hydroxy-L-threonine => H+ + ADP + O-Phospho-4-hydroxy-L-threonine  (cytoplasm)

160. 4-amino-2-methyl-5-phosphomethylpyrimidine synthetase
   Nicotinamide adenine dinucleotide + 5-amino-1-(5-phospho-D-ribosyl)imidazole + H2O => 3 H+ + 4-Amino-2-methyl-5-phosphomethylpyrimidine + Nicotinamide adenine dinucleotide - reduced + 2 Formate  (cytoplasm)
   Genes: G_CUK01800__46__1

161. 3-methyl-2-oxobutanoate hydroxymethyltransferase, EC 2.1.2.11
   3-Methyl-2-oxobutanoate + 5,10-Methylenetetrahydrofolate + H2O => 5,6,7,8-Tetrahydrofolate + 2-Dehydropantoate  (cytoplasm)
   Genes: G_CUJ97356__46__1

162. 2-dehydropantoate 2-reductase, EC 1.1.1.169
   H+ + 2-Dehydropantoate + Nicotinamide adenine dinucleotide phosphate - reduced => Nicotinamide adenine dinucleotide phosphate + (R)-Pantoate  (cytoplasm)
   Genes: G_CUJ98979__46__1

163. Chorismate pyruvate lyase, EC 4.1.3.40
   Chorismate => 4-Hydroxybenzoate + Pyruvate  (cytoplasm)
   Genes: G_CUK17797__46__1

164. Biotin sulfoxide reductase, EC 1.-.-.-
   H+ + Nicotinamide adenine dinucleotide phosphate - reduced + D-biotin d-sulfoxide => Nicotinamide adenine dinucleotide phosphate + H2O + Biotin  (cytoplasm)
   Genes: G_CUJ95217__46__1

165. Malonyl-CoA methyltransferase
   S-Adenosyl-L-methionine + Malonyl CoA => Malonyl-CoA methyl ester + S-Adenosyl-L-homocysteine  (cytoplasm)
   Genes: G_CUK21992__46__1

166. 3-Oxo-glutaryl-[ACP] methyl ester synthase
   H+ + Malonyl-CoA methyl ester + Malonyl-[acyl-carrier protein] => 3-Oxo-glutaryl-[acyl-carrier protein] methyl ester + Coenzyme A + CO2  (cytoplasm)
   Genes: G_CUK11740__46__1

167. 3-Oxo-glutaryl-[ACP] methyl ester reductase
   H+ + 3-Oxo-glutaryl-[acyl-carrier protein] methyl ester + Nicotinamide adenine dinucleotide phosphate - reduced => 3-Hydroxyglutaryl-[acyl-carrier protein] methyl ester + Nicotinamide adenine dinucleotide phosphate  (cytoplasm)
   Genes: G_CUK11727__46__1

168. 3-Oxo-glutaryl-[ACP] methyl ester dehydratase, EC 4.2.1.59
   3-Hydroxyglutaryl-[acyl-carrier protein] methyl ester => Enoylglutaryl-[acyl-carrier protein] methyl ester + H2O  (cytoplasm)
   Genes: G_CUJ93156__46__1 or G_CUK03439__46__1

169. Enoylglutaryl-[ACP] methyl ester reductase, EC 1.3.1.10
   H+ + Enoylglutaryl-[acyl-carrier protein] methyl ester + Nicotinamide adenine dinucleotide phosphate - reduced => Glutaryl-[acyl-carrier protein] methyl ester + Nicotinamide adenine dinucleotide phosphate  (cytoplasm)
   Genes: G_CUJ89949__46__1

170. 3-Oxo-pimeloyl-[ACP] methyl ester synthase
   H+ + Glutaryl-[acyl-carrier protein] methyl ester + Malonyl-[acyl-carrier protein] => 3-Oxo-pimeloyl-[acyl-carrier protein] methyl ester + CO2 + Acyl carrier protein  (cytoplasm)
   Genes: G_CUK11713__46__1

171. 3-Oxo-pimeloyl-[ACP] methyl ester reductase
   H+ + 3-Oxo-pimeloyl-[acyl-carrier protein] methyl ester + Nicotinamide adenine dinucleotide phosphate - reduced => 3-Hydroxypimeloyl-[acyl-carrier protein] methyl ester + Nicotinamide adenine dinucleotide phosphate  (cytoplasm)
   Genes: G_CUK11727__46__1

172. 3-Oxo-pimeloyl-[ACP] methyl ester dehydratase, EC 4.2.1.59
   3-Hydroxypimeloyl-[acyl-carrier protein] methyl ester => Enoylpimeloyl-[acyl-carrier protein] methyl ester + H2O  (cytoplasm)
   Genes: G_CUJ93156__46__1 or G_CUK03439__46__1

173. Enoylpimeloyl-[ACP] methyl ester reductase, EC 1.3.1.10
   H+ + Enoylpimeloyl-[acyl-carrier protein] methyl ester + Nicotinamide adenine dinucleotide phosphate - reduced => Pimeloyl-[acyl-carrier protein] methyl ester + Nicotinamide adenine dinucleotide phosphate  (cytoplasm)
   Genes: G_CUJ89949__46__1

174. Pimeloyl-[ACP] methyl ester esterase, EC 3.1.1.85
   Pimeloyl-[acyl-carrier protein] methyl ester + H2O => Pimeloyl-[acyl-carrier protein] + Methanol  (cytoplasm)
   Genes: G_CUK21997__46__1

175. 2-succinyl-6-hydroxy-2,4-cyclohexadiene 1-carboxylate synthase, EC 4.2.99.20
   2-succinyl-5-enolpyruvyl-6-hydroxy-3-cyclohexene-1-carboxylate => 2-Succinyl-6-hydroxy-2,4-cyclohexadiene-1-carboxylate + Pyruvate  (cytoplasm)
   Genes: G_CUK09013__46__1

176. O-succinylbenzoate-CoA synthase, EC 4.2.1.113
   2-Succinyl-6-hydroxy-2,4-cyclohexadiene-1-carboxylate => O-Succinylbenzoate + H2O  (cytoplasm)
   Genes: G_CUK07336__46__1

177. NAD nucleosidase, EC 3.5.1.-, 3.2.2.5, 3.2.2.6
   Nicotinamide adenine dinucleotide + H2O => H+ + ADPribose + Nicotinamide  (cytoplasm)
   Genes: G_CUK15385__46__1

178. Nicotinamidase, EC 3.5.1.19
   Nicotinamide + H2O => Ammonium + Nicotinate  (cytoplasm)
   Genes: G_CUK00007__46__1

179. Nicotinic acid mononucleotide pyrophosphorylase, EC 6.3.4.21
   ATP + H2O + 5-Phospho-alpha-D-ribose 1-diphosphate + Nicotinate => ADP + Phosphate + Diphosphate + Nicotinate D-ribonucleotide  (cytoplasm)
   Genes: G_CUK11858__46__1

180. Hydroxyethylthiazole kinase, EC 2.7.1.50
   ATP + 4-Methyl-5-(2-hydroxyethyl)-thiazole => H+ + ADP + 4-Methyl-5-(2-phosphoethyl)-thiazole  (cytoplasm)
   Genes: G_CUJ85220__46__1

181. L-aspartate oxidase, EC 1.4.3.16
   L-Aspartate + O2 => H+ + Hydrogen peroxide + Iminoaspartate  (cytoplasm)
   Genes: G_CUJ97396__46__1

182. Quinolinate synthase, EC 2.5.1.72
   Dihydroxyacetone phosphate + Iminoaspartate => Quinolinate + Phosphate + 2 H2O  (cytoplasm)
   Genes: G_CUJ97389__46__1

183. Nicotinate-nucleotide diphosphorylase (carboxylating), EC 2.4.2.19
   2 H+ + Quinolinate + 5-Phospho-alpha-D-ribose 1-diphosphate => Diphosphate + Nicotinate D-ribonucleotide + CO2  (cytoplasm)
   Genes: G_CUK21145__46__1

184. L-aspartate oxidase, EC 1.5.99
   L-Aspartate + Fumarate => H+ + Iminoaspartate + Succinate  (cytoplasm)
   Genes: G_CUJ97396__46__1

185. L-aspartate oxidase
   L-Aspartate + Ubiquinone-8 => H+ + Ubiquinol-8 + Iminoaspartate  (cytoplasm)
   Genes: G_CUJ97396__46__1

186. Cyclic pyranopterin monophosphate synthase, EC 4.1.99.18
   H2O + GTP => Cyclic pyranopterin monophosphate + Diphosphate  (cytoplasm)
   Genes: G_CUK07483__46__1 and G_CUJ89499__46__1

187. Glutathione hydralase (periplasmic), EC 3.4.19.13
   H2O + Reduced glutathione => Cys Gly + L-Glutamate  (periplasm)
   Genes: G_CUK13798__46__1

188. (L-seryl)adenylate synthase
   H+ + L-Serine + ATP <=> Diphosphate + L-seryl-AMP  (cytoplasm)
   Genes: G_CUJ82813__46__1

189. Biotin sulfoxide reductase
   H+ + Nicotinamide adenine dinucleotide - reduced + D-biotin d-sulfoxide => Nicotinamide adenine dinucleotide + H2O + Biotin  (cytoplasm)
   Genes: G_CUK16920__46__1

Subsystem: Cofactor and Prosthetic Group Biosynthesis